One subsystem of 148 (SBRG/bigg_models), a genome-scale metabolic model of an organism or community that the file does not name: 23 reactions and 24 genes.

1. 3-deoxy-D-arabino-heptulosonate 7-phosphate synthetase, EC 2.5.1.54
   Phosphoenolpyruvate + D-Erythrose 4-phosphate + H2O -> 2-Dehydro-3-deoxy-D-arabino-heptonate 7-phosphate + Phosphate  (cytosol)
   Genes: EcSMS35_2753 or EcSMS35_0777 or EcSMS35_1486

2. 3-dehydroquinate synthase, EC 4.2.3.4
   2-Dehydro-3-deoxy-D-arabino-heptonate 7-phosphate -> Phosphate + 3-Dehydroquinate  (cytosol)
   Genes: EcSMS35_3665

3. 3-dehydroquinate dehydratase, irreversible, EC 4.2.1.10
   3-Dehydroquinate -> H2O + 3-Dehydroshikimate  (cytosol)
   Genes: EcSMS35_1503

4. Shikimate dehydrogenase, EC 1.1.1.25, 1.1.1.282
   H+ + NADPH + 3-Dehydroshikimate <-> NADP+ + Shikimate  (cytosol)
   Genes: EcSMS35_1504 or EcSMS35_3577

5. Shikimate kinase, EC 2.7.1.71
   Shikimate + ATP -> Shikimate 5-phosphate + H+ + ADP  (cytosol)
   Genes: EcSMS35_3666 or EcSMS35_0418

6. 3-phosphoshikimate 1-carboxyvinyltransferase, EC 2.5.1.19
   Shikimate 5-phosphate + Phosphoenolpyruvate <-> 5-O-(1-Carboxyvinyl)-3-phosphoshikimate + Phosphate  (cytosol)
   Genes: EcSMS35_2213

7. Chorismate synthase, EC 4.2.3.5
   5-O-(1-Carboxyvinyl)-3-phosphoshikimate -> chorismate + Phosphate  (cytosol)
   Genes: EcSMS35_2486

8. Anthranilate synthase, EC 4.1.3.27
   L-Glutamine + chorismate -> H+ + Anthranilate + L-Glutamate + Pyruvate  (cytosol)
   Genes: EcSMS35_1869 and EcSMS35_1868

9. Acetyl-CoA:anthranilate acetyltransferase
   Acetyl-CoA + Anthranilate -> N-Acetylanthranilate + CoA  (cytosol)
   Genes: EcSMS35_1711

10. Anthranilate phosphoribosyltransferase, EC 2.4.2.18
   5-Phospho-alpha-D-ribose 1-diphosphate + Anthranilate -> Diphosphate + N-(5-Phospho-D-ribosyl)anthranilate  (cytosol)
   Genes: EcSMS35_1869

11. Phosphoribosylanthranilate isomerase (irreversible), EC 5.3.1.24
   N-(5-Phospho-D-ribosyl)anthranilate -> 1-(2-Carboxyphenylamino)-1-deoxy-D-ribulose 5-phosphate  (cytosol)
   Genes: EcSMS35_1870

12. Indole-3-glycerol-phosphate synthase, EC 4.1.1.48
   H+ + 1-(2-Carboxyphenylamino)-1-deoxy-D-ribulose 5-phosphate -> CO2 + H2O + C'-(3-Indolyl)-glycerol 3-phosphate  (cytosol)
   Genes: EcSMS35_1870

13. Tryptophan synthase (indoleglycerol phosphate), EC 4.2.1.20
   C'-(3-Indolyl)-glycerol 3-phosphate + L-Serine -> L-Tryptophan + Glyceraldehyde 3-phosphate + H2O  (cytosol)
   Genes: EcSMS35_1872 and EcSMS35_1871

14. Tryptophanase (L-tryptophan), EC 4.1.99.1
   L-Tryptophan + H2O <-> Indole + Ammonium + Pyruvate  (cytosol)
   Genes: EcSMS35_4075

15. Tryptophan synthase (indole), EC 4.2.1.122, 4.2.1.20
   Indole + L-Serine -> L-Tryptophan + H2O  (cytosol)
   Genes: EcSMS35_1872 and EcSMS35_1871

16. Tryptophan synthase (indoleglycerol phosphate), EC 4.1.2.8, 4.2.1.20
   C'-(3-Indolyl)-glycerol 3-phosphate -> Glyceraldehyde 3-phosphate + Indole  (cytosol)
   Genes: EcSMS35_1872 and EcSMS35_1871

17. Phenylalanine transaminase, EC 2.6.1.1, 2.6.1.5, 2.6.1.57
   L-Phenylalanine + 2-Oxoglutarate <-> L-Glutamate + Phenylpyruvate  (cytosol)
   Genes: EcSMS35_4515 or EcSMS35_2192 or EcSMS35_4136

18. Tyrosine transaminase, EC 2.6.1.1, 2.6.1.5, 2.6.1.57
   2-Oxoglutarate + L-Tyrosine <-> L-Glutamate + 3-(4-Hydroxyphenyl)pyruvate  (cytosol)
   Genes: EcSMS35_4515 or EcSMS35_2192

19. Chorismate mutase, EC 5.4.99.5
   chorismate -> Prephenate  (cytosol)
   Genes: EcSMS35_2751 or EcSMS35_2752

20. Prephenate dehydrogenase, EC 1.3.1.12
   Prephenate + NAD+ -> CO2 + NADH + 3-(4-Hydroxyphenyl)pyruvate  (cytosol)
   Genes: EcSMS35_2752

21. Prephenate dehydratase, EC 4.2.1.51, 4.2.1.91
   Prephenate + H+ -> CO2 + H2O + Phenylpyruvate  (cytosol)
   Genes: EcSMS35_2751

22. Quinate dehydrogenase, EC 1.1.1.24, 1.1.1.282
   NAD+ + Quinate <-> 2 H+ + NADH + 3-Dehydroquinate  (cytosol)
   Genes: EcSMS35_1504

23. Phospho-L-tyrosine phosphatase (periplasmic)
   H2O + Phosphotyrosine -> Phosphate + L-Tyrosine  (periplasm)
   Genes: EcSMS35_4517

Genes: EcSMS35_1711, EcSMS35_1869, EcSMS35_1868, EcSMS35_2751, EcSMS35_2752, EcSMS35_2486, EcSMS35_2753, EcSMS35_0777, EcSMS35_1486, EcSMS35_3665, EcSMS35_1503, EcSMS35_1870, EcSMS35_4515, EcSMS35_2192, EcSMS35_4136, EcSMS35_2213, EcSMS35_1504, EcSMS35_3577, EcSMS35_3666, EcSMS35_0418, EcSMS35_4075, EcSMS35_1872, EcSMS35_1871, EcSMS35_4517

Subsystem: Tyrosine, Tryptophan, and Phenylalanine Metabolism